One subsystem of AGORA2 Acinetobacter baumannii Ab11111, a genome-scale metabolic model of Acinetobacter baumannii Ab11111, version 2.01: 8 reactions and 5 genes.

1. DUTP Diphosphatase, EC 3.6.1.-, 3.6.1.23, 3.6.1.9
   dUTP + H2O => dUMP + H+ + Diphosphate  (cytosol)
   Genes: W9G_RS19325
   Rhea 10251; KEGG R02100; MetaNetX MNXR97822

2. 5-Nucleotidase (dUMP), EC 3.1.3.5, 3.1.3.89
   dUMP + H2O => Deoxyuridine + phosphate  (cytosol)
   Genes: W9G_RS14175 or (W9G_RS13920 or W9G_RS10145)
   Rhea 29358; KEGG R02102; MetaNetX MNXR102028

3. 5-Nucleotidase (dCMP), EC 3.1.3.5, 3.1.3.89
   dCMP + H2O => Deoxycytidine + phosphate  (cytosol)
   Genes: W9G_RS14175
   Rhea 29366; KEGG R01664; MetaNetX MNXR102033

4. 5-Nucleotidase (CMP), EC 3.1.3.5, 3.1.3.91
   CMP + H2O => Cytidine + phosphate  (cytosol)
   Genes: W9G_RS14175
   Rhea 29370; KEGG R00511; MetaNetX MNXR102034

5. pyrimidine nucleoside phosphorylase cytosine, EC 2.4.2.2
   cytosine + alpha-D-Ribose 1-phosphate <=> Cytidine + phosphate  (cytosol)
   MetaNetX MNXR4547

6. 5-Nucleotidase (dTMP), EC 3.1.3.35, 3.1.3.5, 3.1.3.89
   dTMP + H2O => phosphate + Thymidine  (cytosol)
   Genes: W9G_RS14175
   Rhea 11083; KEGG R01569; MetaNetX MNXR102035

7. P1,P4-Bis(5-nucleosyl)-tetraphosphate nucleotidohydrolase, EC 3.6.1.17
   H2O + P1,P4-Bis(5-uridyl) tetraphosphate; UppppU <=> 2 H+ + UMP + UTP  (cytosol)
   Genes: W9G_RS14605
   MetaNetX MNXR73713

8. 5-Nucleotidase (UMP), EC 3.1.3.5
   H2O + UMP => phosphate + Uridine  (cytosol)
   Genes: W9G_RS14175
   Rhea 29362; KEGG R00963; MetaNetX MNXR102032

Genes: W9G_RS19325, W9G_RS14175, W9G_RS13920, W9G_RS10145, W9G_RS14605

Subsystem: Pyrimidine catabolism